Fatty acid degradation - Alteromonas sp. Mex14
KEGG pathway altm00071
Organism: Alteromonas sp. Mex14 (Prokaryotes > Bacteria > other Gammaproteobacteria > Alteromonas)
Projected from a reference pathway through KEGG orthologs, so not all of it need apply to this organism.
Only part of this genome's gene assignments is listed here.
Class: Metabolism > Lipid metabolism

beta-Oxidation (module M00087, complete in this genome):
1. Palmitoyl-CoA => trans-Hexadec-2-enoyl-CoA. Palmitoyl-CoA + FAD <=> trans-Hexadec-2-enoyl-CoA + FADH2 (R01279, EC 1.3.8.7). Catalysed by acyl-CoA dehydrogenase: BM527_00585.
2. trans-Hexadec-2-enoyl-CoA <=> (S)-3-Hydroxyhexadecanoyl-CoA. (S)-3-Hydroxyhexadecanoyl-CoA <=> trans-Hexadec-2-enoyl-CoA + H2O (R04738, EC 4.2.1.17). Catalysed by 3-hydroxyacyl-CoA dehydrogenase / enoyl-CoA hydratase / 3-hydroxybutyryl-CoA epimerase: BM527_06175.
3. (S)-3-Hydroxyhexadecanoyl-CoA <=> 3-Oxopalmitoyl-CoA. (S)-3-Hydroxyhexadecanoyl-CoA + NAD+ <=> 3-Oxopalmitoyl-CoA + NADH + H+ (R04737, EC 1.1.1.35). Catalysed by 3-hydroxyacyl-CoA dehydrogenase / enoyl-CoA hydratase / 3-hydroxybutyryl-CoA epimerase: BM527_06175.
4. 3-Oxopalmitoyl-CoA <=> Tetradecanoyl-CoA + Acetyl-CoA. Reaction R03991.
5. Tetradecanoyl-CoA => trans-Tetradec-2-enoyl-CoA. Tetradecanoyl-CoA + FAD <=> trans-Tetradec-2-enoyl-CoA + FADH2 (R03990, EC 1.3.8.7). Catalysed by acyl-CoA dehydrogenase: BM527_00585.
6. trans-Tetradec-2-enoyl-CoA <=> (S)-3-Hydroxytetradecanoyl-CoA. (S)-3-Hydroxytetradecanoyl-CoA <=> trans-Tetradec-2-enoyl-CoA + H2O (R04740, EC 4.2.1.17). Catalysed by 3-hydroxyacyl-CoA dehydrogenase / enoyl-CoA hydratase / 3-hydroxybutyryl-CoA epimerase: BM527_06175.
7. (S)-3-Hydroxytetradecanoyl-CoA <=> 3-Oxotetradecanoyl-CoA. (S)-3-Hydroxytetradecanoyl-CoA + NAD+ <=> 3-Oxotetradecanoyl-CoA + NADH (R04739, EC 1.1.1.35). Catalysed by 3-hydroxyacyl-CoA dehydrogenase / enoyl-CoA hydratase / 3-hydroxybutyryl-CoA epimerase: BM527_06175.
8. 3-Oxotetradecanoyl-CoA <=> Lauroyl-CoA + Acetyl-CoA. Reaction R03858.
9. Lauroyl-CoA => 2-trans-Dodecenoyl-CoA. Lauroyl-CoA + FAD <=> 2-trans-Dodecenoyl-CoA + FADH2 (R03857, EC 1.3.8.7). Catalysed by acyl-CoA dehydrogenase: BM527_00585.
10. 2-trans-Dodecenoyl-CoA <=> (S)-3-Hydroxydodecanoyl-CoA. (S)-3-Hydroxydodecanoyl-CoA <=> 2-trans-Dodecenoyl-CoA + H2O (R04170, EC 4.2.1.17). Catalysed by 3-hydroxyacyl-CoA dehydrogenase / enoyl-CoA hydratase / 3-hydroxybutyryl-CoA epimerase: BM527_06175.
11. (S)-3-Hydroxydodecanoyl-CoA <=> 3-Oxododecanoyl-CoA. (S)-3-Hydroxydodecanoyl-CoA + NAD+ <=> 3-Oxododecanoyl-CoA + NADH + H+ (R04741, EC 1.1.1.35). Catalysed by 3-hydroxyacyl-CoA dehydrogenase / enoyl-CoA hydratase / 3-hydroxybutyryl-CoA epimerase: BM527_06175.
12. 3-Oxododecanoyl-CoA <=> Decanoyl-CoA + Acetyl-CoA. Reaction R04742.
13. Decanoyl-CoA => trans-Dec-2-enoyl-CoA. Decanoyl-CoA + FAD <=> trans-Dec-2-enoyl-CoA + FADH2 (R04754, EC 1.3.8.7). Catalysed by acyl-CoA dehydrogenase: BM527_00585.
14. trans-Dec-2-enoyl-CoA <=> (S)-Hydroxydecanoyl-CoA. (S)-Hydroxydecanoyl-CoA <=> trans-Dec-2-enoyl-CoA + H2O (R04744, EC 4.2.1.17). Catalysed by 3-hydroxyacyl-CoA dehydrogenase / enoyl-CoA hydratase / 3-hydroxybutyryl-CoA epimerase: BM527_06175.
15. (S)-Hydroxydecanoyl-CoA <=> 3-Oxodecanoyl-CoA. Reaction R04743.
16. 3-Oxodecanoyl-CoA <=> Octanoyl-CoA + Acetyl-CoA. Reaction R03778.
17. Octanoyl-CoA => trans-Oct-2-enoyl-CoA. Octanoyl-CoA + FAD <=> trans-Oct-2-enoyl-CoA + FADH2 (R03777, EC 1.3.8.7). Catalysed by acyl-CoA dehydrogenase: BM527_00585.
18. trans-Oct-2-enoyl-CoA <=> (S)-3-Hydroxyoctanoyl-CoA. (S)-3-Hydroxyoctanoyl-CoA <=> trans-Oct-2-enoyl-CoA + H2O (R04746, EC 4.2.1.17). Catalysed by 3-hydroxyacyl-CoA dehydrogenase / enoyl-CoA hydratase / 3-hydroxybutyryl-CoA epimerase: BM527_06175.
19. (S)-3-Hydroxyoctanoyl-CoA <=> 3-Oxooctanoyl-CoA. (S)-3-Hydroxyoctanoyl-CoA + NAD+ <=> 3-Oxooctanoyl-CoA + NADH + H+ (R04745, EC 1.1.1.35). Catalysed by 3-hydroxyacyl-CoA dehydrogenase / enoyl-CoA hydratase / 3-hydroxybutyryl-CoA epimerase: BM527_06175.
20. 3-Oxooctanoyl-CoA <=> Hexanoyl-CoA + Acetyl-CoA. Reaction R04747.
21. Hexanoyl-CoA => trans-Hex-2-enoyl-CoA. Hexanoyl-CoA + FAD <=> trans-Hex-2-enoyl-CoA + FADH2 (R04751, EC 1.3.8.7). Catalysed by acyl-CoA dehydrogenase: BM527_00585.
22. trans-Hex-2-enoyl-CoA <=> (S)-Hydroxyhexanoyl-CoA. (S)-Hydroxyhexanoyl-CoA <=> trans-Hex-2-enoyl-CoA + H2O (R04749, EC 4.2.1.17). Catalysed by 3-hydroxyacyl-CoA dehydrogenase / enoyl-CoA hydratase / 3-hydroxybutyryl-CoA epimerase: BM527_06175.
23. (S)-Hydroxyhexanoyl-CoA <=> 3-Oxohexanoyl-CoA. (S)-Hydroxyhexanoyl-CoA + NAD+ <=> 3-Oxohexanoyl-CoA + NADH + H+ (R04748, EC 1.1.1.35). Catalysed by 3-hydroxyacyl-CoA dehydrogenase / enoyl-CoA hydratase / 3-hydroxybutyryl-CoA epimerase: BM527_06175.
24. 3-Oxohexanoyl-CoA <=> Butanoyl-CoA + Acetyl-CoA. Reaction R01177.
25. Butanoyl-CoA => Crotonoyl-CoA. Butanoyl-CoA + FAD <=> FADH2 + Crotonoyl-CoA (R01175, EC 1.3.8.7). Catalysed by acyl-CoA dehydrogenase: BM527_00585.
26. Crotonoyl-CoA <=> (S)-3-Hydroxybutanoyl-CoA. (S)-3-Hydroxybutanoyl-CoA <=> Crotonoyl-CoA + H2O (R03026, EC 4.2.1.17). Catalysed by 3-hydroxyacyl-CoA dehydrogenase / enoyl-CoA hydratase / 3-hydroxybutyryl-CoA epimerase: BM527_06175.
27. (S)-3-Hydroxybutanoyl-CoA <=> Acetoacetyl-CoA. (S)-3-Hydroxybutanoyl-CoA + NAD+ <=> Acetoacetyl-CoA + NADH + H+ (R01975, EC 1.1.1.35). Catalysed by 3-hydroxyacyl-CoA dehydrogenase / enoyl-CoA hydratase / 3-hydroxybutyryl-CoA epimerase: BM527_06175.
28. Acetoacetyl-CoA <=> Acetyl-CoA. Reaction R00238.

Further reactions:
Hexadecanoic acid <=> Palmitoyl-CoA. ATP + Hexadecanoic acid + CoA <=> AMP + Palmitoyl-CoA + Diphosphate (R01280, EC 6.2.1.3). Catalysed by long-chain-fatty-acid---CoA ligase: BM527_11170.
(S)-3-Hydroxybutanoyl-CoA <=> (R)-3-Hydroxybutanoyl-CoA (R03276, EC 5.1.2.3). Catalysed by 3-hydroxyacyl-CoA dehydrogenase / enoyl-CoA hydratase / 3-hydroxybutyryl-CoA epimerase: BM527_06175.

Modules complete in this genome:
beta-Oxidation, acyl-CoA synthesis (M00086)
beta-Oxidation (M00087)
